NAD metabolism in Streptococcus mutans SA38
Subsystem of AGORA2 Streptococcus mutans SA38, a genome-scale metabolic model of Streptococcus mutans SA38, version 2.01. It holds 13 reactions and 15 genes.

- ATP + NAD+ => ADP + H+ + NADP+ in the cytosol. NAD Kinase (EC 2.7.1.23), encoded by SMU103_RS04520.
- dTTP + NAD+ => dTDP + H+ + NADP+ in the cytosol. NAD kinase (dTTP) (EC 2.7.1.23), encoded by SMU103_RS04520.
- ATP + H+ + NMN => NAD+ + Diphosphate in the cytosol. nicotinamide-nucleotide adenylyltransferase (EC 2.7.7.1, 2.7.7.18), encoded by SMU103_RS01300.
- ADP + H+ + NMN => ATP + N-Ribosylnicotinamide in the cytosol. NMN phosphatase (EC 3.1.3.2), encoded by SMU103_RS08315.
- phosphate + N-Ribosylnicotinamide <=> H+ + Nicotinamide + alpha-D-Ribose 1-phosphate in the cytosol. Purine-Nucleoside Phosphorylase (EC 2.4.2.-, 2.4.2.1), encoded by (SMU103_RS07815 or SMU103_RS07805) or SMU103_RS07805 or (WP_002265569.1 or WP_002265629.1 or WP_002264102.1).
- H2O + Nicotinamide => Nicotinate + Ammonium in the cytosol. nicotinamidase (EC 3.5.1.19), encoded by SMU103_RS02360.
- H+ + Nicotinate + 5-Phospho-alpha-D-ribose 1-diphosphate => Nicotinate D-ribonucleotide + Diphosphate in the cytosol. NAPRTase (EC 2.4.2.11), encoded by WP_002265674.1 or SMU103_RS07020.
- ATP + H+ + Nicotinate D-ribonucleotide => Deamino-NAD+ + Diphosphate in the cytosol. Nicotinate-Nucleotide Adenylyltransferase (EC 2.7.7.1, 2.7.7.18), encoded by 857104.3.1630_4.peg.
- ATP + Deamino-NAD+ + Ammonium => AMP + H+ + NAD+ + Diphosphate in the cytosol. NAD synthase (nh3) (EC 6.3.1.5, 6.3.5.1), encoded by 857104.3.446.peg.
- ATP + Deamino-NAD+ + L-glutamine + H2O => AMP + L-glutamate + H+ + NAD+ + Diphosphate in the cytosol. NAD Synthase (Glutamine-Hydrolysing) (EC 6.3.5.1), encoded by WP_002265930.1.
- 5,6-Dimethylbenzimidazole + Nicotinate D-ribonucleotide => N1-(5-Phospho-alpha-D-ribosyl)-5,6-dimethylbenzimidazole + H+ + Nicotinate in the cytosol. Nicotinate-nucleotide dimethylbenzimidazole phosphoribosyltransferase (EC 2.4.2.21), no gene assigned.
- H+ + Nicotinate + alpha-D-Ribose 1-phosphate <=> Nicotinate D-ribonucleoside + phosphate in the cytosol. nucleotide phosphatase (EC 2.4.2.1), encoded by (SMU103_RS07805 or SMU103_RS07815) or (WP_002264102.1 or WP_002265629.1 or WP_002265569.1).
- Hydrogen peroxide + H+ + NADH => 2 H2O + NAD+ in the cytosol. NADH peroxidase, encoded by SMU103_RS08440 or SMU103_RS08440.